One subsystem of EMBL GEMs Campylobacter jejuni subsp jejuni NCTC 11168 ATCC 700819, a genome-scale metabolic model of Campylobacter jejuni subsp jejuni NCTC 11168 ATCC 700819: 6 reactions and 4 genes.
The model file names no subsystems; reactions are grouped by the subsystem or pathway that their identifiers have in BiGG, VMH, KEGG or MetaCyc, so a group may be only a fragment of its pathway.

- Agmatine + H2O -> H+ + Ammonium + N-Carbamoylputrescine in the cytosol. Agmatine deaminase (EC 3.5.3.12), encoded by YP_002344347.1.
- 2 H+ + 2 H2O + N-Carbamoylputrescine -> Bicarbonate + Ammonium + Putrescine in the cytosol. N-carbamoylputrescine amidohydrolase, encoded by YP_002344345.1.
- NADH + 2 Nitric oxide + 2 O2 -> H+ + NAD+ + 2 Nitrate in the cytosol. Nitric oxide dioxygenase (EC 1.14.12.17), encoded by YP_002344955.1.
- 4 H+ [cytosol] + Nitrate [cytosol] + 2 Ferrocytochrome C [cytosol] -> H2O [cytosol] + Nitrite [cytosol] + 2 H+ [periplasm] + 2 Ferricytochrome c [cytosol]. Nitrate reductase (Cytochrome c) periplasmic, no gene assigned.
- NADPH + 2 Nitric oxide + 2 O2 -> H+ + NADP+ + 2 Nitrate in the cytosol. Nitric oxide dioxygenase (EC 1.14.12.17), encoded by YP_002344955.1.
- 8 H+ + Nitrite + 6 Periplasmic cytochromes c type - reduced -> 2 H2O + Ammonium + 6 Periplasmic cytochromes c type oxidized in the periplasm. Nitrite reductase (cytochrome) periplasmic, encoded by YP_002344745.1.

Subsystem: Nitrogen metabolism